One subsystem of SRR22360839_bin.3 (ParkinsonLab/Chicken_microbiome), a genome-scale metabolic model of an organism or community that the file does not name: 12 reactions and 4 genes.

1. D-Fructose-1,6-bisphosphate 1-phosphohydrolase, EC 3.1.3.11
   H2O + D-fructose-1,6-bisphosphate → Phosphate + D-fructose-6-phosphate  (cytosol)
   Genes: k141_97065_2430_1000
   KEGG R00762; MetaNetX MNXR106670

2. D-glucose-6-phosphate aldose-ketose-isomerase, EC 5.3.1.9
   D-glucose-6-phosphate ⇌ D-fructose-6-phosphate  (cytosol)
   Genes: k141_34917_1455_1
   KEGG R00771; MetaNetX MNXR106678

3. beta-D-Glucose 6-phosphate ketol-isomerase, EC 5.3.1.9
   beta-D-Glucose 6-phosphate ⇌ D-fructose-6-phosphate  (cytosol)
   Genes: k141_34917_1455_1

4. D-fructose-1,6-bisphosphate D-glyceraldehyde-3-phosphate-lyase (glycerone-phosphate-forming), EC 4.1.2.13, 4.1.2.7
   D-fructose-1,6-bisphosphate ⇌ Glyceraldehyde3-phosphate + Glycerone-phosphate  (cytosol)
   Genes: k141_60866_125_976
   KEGG R01068; MetaNetX MNXR99459

5. Sedoheptulose 1,7-bisphosphate D-glyceraldehyde-3-phosphate-lyase, EC 4.1.2.13, 4.1.2.7
   Sedoheptulose 1,7-bisphosphate ⇌ Glycerone-phosphate + D-Erythrose4-phosphate  (cytosol)
   Genes: k141_60866_125_976
   KEGG R01829; MetaNetX MNXR99461

6. D-Fructose 1-phosphate D-glyceraldehyde-3-phosphate-lyase, EC 4.1.2.13, 4.1.2.7
   D-fructose-1-phosphate ⇌ D-Glyceraldehyde + Glycerone-phosphate  (cytosol)
   Genes: k141_60866_125_976
   KEGG R02568; MetaNetX MNXR99460

7. beta-D-fructose-1,6-bisphosphate D-glyceraldehyde-3-phosphate-lyase (glycerone-phosphate-forming), EC 4.1.2.13, 4.1.2.7
   1,6-di-O-phosphonato-beta-D-fructofuranose ⇌ Glyceraldehyde3-phosphate + Glycerone-phosphate  (cytosol)
   Genes: k141_60866_125_976

8. 2-Phospho-D-glycerate 2,3-phosphomutase, EC 5.4.2.12
   2-Phospho-D-glycerate ⇌ 3-Phosphoglycerate  (cytosol)
   Genes: k141_19491_511_1824
   KEGG R01518; MetaNetX MNXR102547

9. alpha-D-Glucose 6-phosphate ketol-isomerase, EC 5.3.1.9
   D-glucose-6-phosphate ⇌ beta-D-Glucose 6-phosphate  (cytosol)
   Genes: k141_34917_1455_1

10. alpha-D-Glucose 6-phosphate ketol-isomerase, EC 5.3.1.9
   6-O-phosphonato-alpha-D-glucopyranose ⇌ 6-O-phosphonato-beta-D-fructofuranose  (cytosol)
   Genes: k141_34917_1455_1

11. beta-D-Fructose 1,6-bisphosphate 1-phosphohydrolase, EC 3.1.3.11
   H2O + 1,6-di-O-phosphonato-beta-D-fructofuranose → Phosphate + 6-O-phosphonato-beta-D-fructofuranose  (cytosol)
   Genes: k141_97065_2430_1000

12. Fructose-bisphosphatase, EC 3.1.3.11
   H2O + 1,6-di-O-phosphonato-beta-D-fructofuranose → Phosphate + D-fructose-6-phosphate  (cytosol)
   Genes: k141_97065_2430_1000

Genes: k141_97065_2430_1000, k141_34917_1455_1, k141_60866_125_976, k141_19491_511_1824

Subsystem: gluconeogenesis I